1496.5992.PATRIC.KEGGprot.bhi (csbl/cdifficile_diet_interactions): Histidine metabolism
Organism: an organism or community that the file does not name
14 reactions and 21 genes.
The model file names no subsystems; reactions are grouped by the subsystem or pathway that their identifiers have in BiGG, VMH, KEGG or MetaCyc, so a group may be only a fragment of its pathway.
Identifiers like cdf:CD630_15480 are KEGG genes, often of other species, which seem to stand in for this genome's matching genes.

- ATP + PRPP → Phosphoribosyl-ATP + PPi + H+ in the cytosol. Phosphoribosyladenosine Triphosphate:Pyrophosphate Phosphoribosyltransferase (EC 2.4.2.17), encoded by cdf:CD630_15480 or cdc:CD196_1419.
- H2O + Phosphoribosyl-ATP → Phosphoribosyl-AMP + PPi + 2 H+ in the cytosol. Phosphoribosyl-Atp Pyrophosphatase (EC 3.6.1.31), encoded by cdf:CD630_15540.
- H2O + Phosphoribosyl-AMP ⇌ phosphoribosylformiminoaicar-phosphate in the cytosol. 1-(5-phospho-D-ribosyl)-AMP 1,6-hydrolase (EC 3.5.4.19), encoded by cdf:CD630_15540.
- phosphoribosylformiminoaicar-phosphate ⇌ phosphoribulosylformimino-AICAR-phosphate in the cytosol. 1-(5-Phosphoribosyl)-5-[(5-Phosphoribosylamino)Methylideneamino]Imidazole-4-Carboxamide Ketol-Isomerase (EC 5.3.1.16), encoded by cdf:CD630_15520.
- phosphoribulosylformimino-AICAR-phosphate + L-Glutamine → D-erythro-imidazol-glycerol-phosphate + L-Glutamate + H+ + AICAR in the cytosol. GLUTAMIDOTRANS-RXN (EC 2.4.2.-, 4.1.3.-, 4.3.2.10), encoded by cdf:CD630_15530 or cdf:CD630_15510.
- imidazole acetol-phosphate + L-Glutamate ⇌ L-histidinol-phosphate + 2-Oxoglutarate in the cytosol. 5-Amino-2-oxopentanoate:2-oxoglutarate aminotransferase (EC 2.6.1.9), encoded by cdf:CD630_22000 or tep:TepRe1_2041 or cdf:CD630_15490.
- H2O + L-histidinol-phosphate → L-Histidinol + Phosphate in the cytosol. HISTIDPHOS-RXN (EC 3.1.3.15), encoded by cdf:CD630_10690 or meku:HUW50_06775 or ert:EUR_24750 or pste:PSTEL_21570 or cdf:CD630_07370 or cdf:CD630_21910.
- NAD + L-Histidinol ⇌ NADH + H+ + L-Histidinal in the cytosol. Histidinol dehydrogenase (EC 1.1.1.23), encoded by cdf:CD630_15820.
- L-Histidinal + H2O + NAD ⇌ L-Histidine + NADH + 2 H+ in the cytosol. Histidinal dehydrogenase (EC 1.1.1.23), encoded by cdf:CD630_15820.
- 5-Formiminotetrahydrofolate + L-Glutamate ⇌ Tetrahydrofolate + N-Formimino-L-glutamate in the cytosol. 5-Formiminotetrahydrofolate:L-glutamate N-formiminotransferase (EC 2.1.2.5), encoded by bbau:AEM51_01765.
- D-erythro-imidazol-glycerol-phosphate → H2O + imidazole acetol-phosphate in the cytosol. D-erythro-1-(Imidazol-4-yl)glycerol 3-phosphate hydro-lyase (EC 4.2.1.19), encoded by cdf:CD630_15500.
- Imidazole acetaldehyde + H2O + NAD ⇌ 4-Imidazoleacetate + NADH + 2 H+ in the cytosol. Imidazole acetaldehyde:NAD+ oxidoreductase (EC 1.2.1.3), encoded by cdf:CD630_22060.
- 4-Imidazolone-5-propanoate + H2O → N-Formimino-L-glutamate in the cytosol. 4-imidazolone-5-propanoate amidohydrolase (EC 3.5.2.7), encoded by abi:Aboo_1291 or tpk:JO40_03860.
- 4-Imidazolone-5-propanoate ⇌ Urocanate + H2O in the cytosol. 4,5-Dihydro-4-oxo-5-imidazolepropanoate hydro-lyase (EC 4.2.1.49), no gene assigned.

Genes: cdf:CD630_15480, cdc:CD196_1419, cdf:CD630_22060, abi:Aboo_1291, tpk:JO40_03860, cdf:CD630_22000, tep:TepRe1_2041, cdf:CD630_15490, cdf:CD630_10690, meku:HUW50_06775, ert:EUR_24750, pste:PSTEL_21570, cdf:CD630_07370, cdf:CD630_21910, cdf:CD630_15530, cdf:CD630_15510, cdf:CD630_15540, cdf:CD630_15820, bbau:AEM51_01765, cdf:CD630_15520, cdf:CD630_15500